Glucosinolate biosynthesis in Desulfocapsa sulfexigens (strain DSM 10523 / SB164P1)
Subsystem of Path2Models BMID000000142358, a genome-scale metabolic model of Desulfocapsa sulfexigens (strain DSM 10523 / SB164P1). It holds 3 reactions and 2 genes.
The model assigns no subsystems; reactions are grouped by the KEGG pathway of their KEGG reaction, so a group may be only a fragment of its pathway. Arrows are two-way because the pipeline did not curate directions.

1. L-Valine:2-oxoglutarate aminotransferase (MNXR32586_i), EC 2.6.1.42, 2.6.1.6
   3-methyl-2-oxobutanoate + L-glutamate <-> L-valine zwitterion + 2-oxoglutarate  (intracellular)
   Genes: UWK_01376 or UWK_02671

2. L-Isoleucine:2-oxoglutarate aminotransferase (MNXR31743_i), EC 2.6.1.42, 2.6.1.67
   2-oxoglutarate + L-isoleucine zwitterion <-> (S)-3-methyl-2-oxovalerate + L-glutamate  (intracellular)
   Genes: UWK_01376

3. L-Leucine:2-oxoglutarate aminotransferase (MNXR31792_i), EC 2.6.1.42, 2.6.1.6, 2.6.1.67
   4-methyl-2-oxopentanoate + L-glutamate <-> L-leucine zwitterion + 2-oxoglutarate  (intracellular)
   Genes: UWK_01376

Genes: UWK_01376, UWK_02671